De Novo Triacylglycerol Biosynthesis TG(i-21:0/15:0/i-18:0) (SMP0104031, PW105071)

Organism: Mus musculus
Category: Metabolic

Summary:
A triglyceride (TG, triacylglycerol, TAG, or triacylglyceride) is an ester derived from glycerol and three fatty acids. Triglycerides are the main constituents of body fat in humans and other animals, as well as vegetable fat. They are also present in the blood to enable the bidirectional transference of adipose fat and blood glucose from the liver, and are a major component of human skin oils (Wikipedia). De novo biosynthesis of triglycerides is also known as the phosphatidic acid pathway, and it is mainly associated with the liver and adipose tissue. All membrane-localized enzymes are coloured dark green in the image. First, dihydroxyacetone phosphate (or glycerone phosphate) from glycolysis is used by the cytosolic enzyme glycerol-3-phosphate dehydrogenase [NAD(+)] to synthesize sn-glycerol 3-phosphate. Second, the mitochondrial outer membrane enzyme glycerol-3-phosphate acyltransferase esterifies an acyl-group to the sn-1 position of sn-glycerol 3-phosphate to form 1-acyl-sn-glycerol 3-phosphate (lysophosphatidic acid or LPA). The next three steps are localized to the endoplasmic reticulum membrane. The enzyme 1-acyl-sn-glycerol-3-phosphate acyltransferase converts LPA into phosphatidic acid (1,2-diacyl-sn-glycerol 3-phosphate) by esterifying an acyl-group to the sn-2 position of the glycerol backbone. Next, magnesium-dependent phosphatidate phosphatase catalyzes the conversion of phosphatidic acid into diacylglycerol. Last, the enzyme diacylglycerol O-acyltransferase synthesizes triacylglycerol from diacylglycerol and a fatty acyl-CoA.

Proteins:
Diacylglycerol O-acyltransferase 1 (Dgat1, Q9Z2A7); Glycerol-3-phosphate acyltransferase 1, mitochondrial (Gpam, Q61586); Phosphatidate phosphatase LPIN1 (Lpin1, Q91ZP3); 1-acyl-sn-glycerol-3-phosphate acyltransferase beta (Agpat2, Q8K3K7); Glycerol-3-phosphate dehydrogenase [NAD(+)], cytoplasmic (Gpd1, P13707)

Metabolites:
Coenzyme A; DG(i-21:0/15:0/0:0); Dihydroxyacetone phosphate; Glycerol 3-phosphate; Hydrogen Ion; Isoheneicosanoyl-CoA; Isooctadecanoyl-CoA; LPA(i-21:0/0:0); NAD; NADH; PA(i-21:0/15:0); Pentadecanoyl-CoA; Phosphate; TG(i-21:0/15:0/i-18:0); Water

Steps:
1. NADH + Dihydroxyacetone phosphate + Hydrogen Ion => NAD + Glycerol 3-phosphate; enzyme: Glycerol-3-phosphate dehydrogenase [NAD(+)], cytoplasmic (Gpd1)
2. Isoheneicosanoyl-CoA + Glycerol 3-phosphate => Coenzyme A + LPA(i-21:0/0:0); enzyme: Glycerol-3-phosphate acyltransferase 1, mitochondrial (Gpam)
3. Transport: LPA(i-21:0/0:0) [Mitochondrial Outer Membrane] => LPA(i-21:0/0:0) [Endoplasmic Reticulum Membrane]
4. LPA(i-21:0/0:0) + Pentadecanoyl-CoA => Coenzyme A + PA(i-21:0/15:0); enzyme: 1-acyl-sn-glycerol-3-phosphate acyltransferase beta (Agpat2)
5. Water + PA(i-21:0/15:0) => DG(i-21:0/15:0/0:0) + Phosphate; enzyme: Phosphatidate phosphatase LPIN1 (Lpin1)
6. DG(i-21:0/15:0/0:0) + Isooctadecanoyl-CoA => Coenzyme A + TG(i-21:0/15:0/i-18:0); enzyme: Diacylglycerol O-acyltransferase 1 (Dgat1)

Linked pathways:
Glycolysis via Dihydroxyacetone phosphate